EMBL GEMs Fervidobacterium thailandensis FC2004: Pyrimidine metabolism
Organism: Fervidobacterium thailandensis FC2004
5 reactions and 4 genes.
The model file names no subsystems; reactions are grouped by the subsystem or pathway that their identifiers have in BiGG, VMH, KEGG or MetaCyc, so a group may be only a fragment of its pathway.

1. DCMP deaminase (DCMPDA), EC 3.5.4.12
   DCMP + H+ + H2O <-> DUMP + Ammonium  (cytosol)
   Genes: WP_069293418.1

2. Thymidylate synthase (FAD dependent) (TMDS3), EC 2.1.1.148
   DUMP + H+ + 5,10-Methylenetetrahydrofolate + Nicotinamide adenine dinucleotide phosphate - reduced -> DTMP + Nicotinamide adenine dinucleotide phosphate + 5,6,7,8-Tetrahydrofolate  (cytosol)
   Genes: WP_071608649.1

3. Pyrimidine-nucleoside phosphorylase (cytosine) (PYNP1), EC 2.4.2.2
   Cytosine + Alpha-D-Ribose 1-phosphate -> Cytidine + Phosphate  (cytosol)
   Genes: WP_069292197.1

4. ITP:cytidine 5'-phosphotransferase (ITCY), EC 2.7.1.48
   Cytidine + ITP -> CMP + H+ + IDP  (cytosol)
   Genes: WP_069293023.1

5. Uridine kinase (ITP:Uridine) (URIK3), EC 2.7.1.48
   ITP + Uridine -> H+ + IDP + UMP  (cytosol)
   Genes: WP_069293023.1